One subsystem of Path2Models BMID000000142757, a genome-scale metabolic model of Rickettsia prowazekii str. NMRC Madrid E: 1 reaction and 1 gene.
The model assigns no subsystems; reactions are grouped by the KEGG pathway of their KEGG reaction, so a group may be only a fragment of its pathway. Arrows are two-way because the pipeline did not curate directions.

- H2O + UDP-D-glucose(2-) + 2 NAD(+) ⇌ 3 H(+) + 2 NADH(2-) + UDP-alpha-D-glucuronate(3-) in the intracellular. UDP-glucose:NAD+ 6-oxidoreductase (EC 1.1.1.22), encoded by H374_2670.

Subsystem: Pentose and glucuronate interconversions